Organism: Homo sapiens

Pathways:
Cardiolipin Biosynthesis CL(i-14:0/a-15:0/18:2(9Z,11Z)/i-24:0) (SMP61171); Cardiolipin Biosynthesis CL(i-14:0/a-15:0/a-13:0/18:2(9Z,11Z)) (SMP61172); Cardiolipin Biosynthesis CL(i-14:0/a-15:0/a-13:0/a-13:0) (SMP61173); Cardiolipin Biosynthesis CL(i-14:0/a-15:0/a-13:0/a-15:0) (SMP61174); Cardiolipin Biosynthesis CL(i-14:0/a-15:0/a-13:0/a-17:0) (SMP61175); Cardiolipin Biosynthesis CL(i-14:0/a-15:0/a-13:0/a-21:0) (SMP61176); Cardiolipin Biosynthesis CL(i-14:0/a-15:0/a-13:0/a-25:0) (SMP61177); Cardiolipin Biosynthesis CL(i-14:0/a-15:0/a-13:0/i-12:0) (SMP61178); Cardiolipin Biosynthesis CL(i-14:0/a-15:0/a-13:0/i-13:0) (SMP61179); Cardiolipin Biosynthesis CL(i-14:0/a-15:0/a-13:0/i-14:0) (SMP61180); Cardiolipin Biosynthesis CL(i-14:0/a-15:0/a-13:0/i-15:0) (SMP61181); Cardiolipin Biosynthesis CL(i-14:0/a-15:0/a-13:0/i-16:0) (SMP61182); Cardiolipin Biosynthesis CL(i-14:0/a-15:0/a-13:0/i-17:0) (SMP61183); Cardiolipin Biosynthesis CL(i-14:0/a-15:0/a-13:0/i-18:0) (SMP61184); Cardiolipin Biosynthesis CL(i-14:0/a-15:0/a-13:0/i-19:0) (SMP61185); Cardiolipin Biosynthesis CL(i-14:0/a-15:0/a-13:0/i-20:0) (SMP61186); Cardiolipin Biosynthesis CL(i-14:0/a-15:0/a-13:0/i-21:0) (SMP61187); Cardiolipin Biosynthesis CL(i-14:0/a-15:0/a-13:0/i-22:0) (SMP61188); Cardiolipin Biosynthesis CL(i-14:0/a-15:0/a-13:0/i-24:0) (SMP61189); Cardiolipin Biosynthesis CL(i-14:0/a-15:0/a-15:0/18:2(9Z,11Z)) (SMP61193); Cardiolipin Biosynthesis CL(i-14:0/a-15:0/a-15:0/a-13:0) (SMP61194); Cardiolipin Biosynthesis CL(i-14:0/a-15:0/a-15:0/a-15:0) (SMP61195); Cardiolipin Biosynthesis CL(i-14:0/a-15:0/a-15:0/a-17:0) (SMP61196); Cardiolipin Biosynthesis CL(i-14:0/a-15:0/a-15:0/a-21:0) (SMP61197); Cardiolipin Biosynthesis CL(i-14:0/a-15:0/a-15:0/a-25:0) (SMP61198); Cardiolipin Biosynthesis CL(i-14:0/a-15:0/a-15:0/i-12:0) (SMP61199); Cardiolipin Biosynthesis CL(i-14:0/a-15:0/a-15:0/i-13:0) (SMP61200); Cardiolipin Biosynthesis CL(i-14:0/a-15:0/a-15:0/i-14:0) (SMP61201); Cardiolipin Biosynthesis CL(i-14:0/a-15:0/a-15:0/i-15:0) (SMP61202); Cardiolipin Biosynthesis CL(i-14:0/a-15:0/a-15:0/i-16:0) (SMP61203); Cardiolipin Biosynthesis CL(i-14:0/a-15:0/a-15:0/i-17:0) (SMP61204); Cardiolipin Biosynthesis CL(i-14:0/a-15:0/a-15:0/i-18:0) (SMP61205); Cardiolipin Biosynthesis CL(i-14:0/a-15:0/a-15:0/i-19:0) (SMP61206); Cardiolipin Biosynthesis CL(i-14:0/a-15:0/a-15:0/i-20:0) (SMP61207); Cardiolipin Biosynthesis CL(i-14:0/a-15:0/a-15:0/i-21:0) (SMP61208); Cardiolipin Biosynthesis CL(i-14:0/a-15:0/a-15:0/i-22:0) (SMP61209); Cardiolipin Biosynthesis CL(i-14:0/a-15:0/a-15:0/i-24:0) (SMP61210); Cardiolipin Biosynthesis CL(i-14:0/a-15:0/a-17:0/18:2(9Z,11Z)) (SMP61211); Cardiolipin Biosynthesis CL(i-14:0/a-15:0/a-17:0/a-13:0) (SMP61212); Cardiolipin Biosynthesis CL(i-14:0/a-15:0/a-17:0/a-17:0) (SMP61213); Cardiolipin Biosynthesis CL(i-14:0/a-15:0/a-17:0/a-21:0) (SMP61214); Cardiolipin Biosynthesis CL(i-14:0/a-15:0/a-17:0/a-25:0) (SMP61215); Cardiolipin Biosynthesis CL(i-14:0/a-15:0/a-17:0/i-12:0) (SMP61216); Cardiolipin Biosynthesis CL(i-14:0/a-15:0/a-17:0/i-13:0) (SMP61217); Cardiolipin Biosynthesis CL(i-14:0/a-15:0/a-17:0/i-14:0) (SMP61218); Cardiolipin Biosynthesis CL(i-14:0/a-15:0/a-17:0/i-15:0) (SMP61219); Cardiolipin Biosynthesis CL(i-14:0/a-15:0/a-17:0/i-16:0) (SMP61220); Cardiolipin Biosynthesis CL(i-14:0/a-15:0/a-17:0/i-17:0) (SMP61221); Cardiolipin Biosynthesis CL(i-14:0/a-15:0/a-17:0/i-18:0) (SMP61222); Cardiolipin Biosynthesis CL(i-14:0/a-15:0/a-17:0/i-19:0) (SMP61223); Cardiolipin Biosynthesis CL(i-14:0/a-15:0/a-17:0/i-20:0) (SMP61224); Cardiolipin Biosynthesis CL(i-14:0/a-15:0/a-17:0/i-21:0) (SMP61225); Cardiolipin Biosynthesis CL(i-14:0/a-15:0/a-17:0/i-22:0) (SMP61226); Cardiolipin Biosynthesis CL(i-14:0/a-15:0/a-17:0/i-24:0) (SMP61227); Cardiolipin Biosynthesis CL(i-14:0/a-15:0/a-21:0/18:2(9Z,11Z)) (SMP61228); Cardiolipin Biosynthesis CL(i-14:0/a-15:0/a-21:0/a-13:0) (SMP61229); Cardiolipin Biosynthesis CL(i-14:0/a-15:0/a-21:0/a-15:0) (SMP61230); Cardiolipin Biosynthesis CL(i-14:0/a-15:0/a-21:0/a-17:0) (SMP61231); Cardiolipin Biosynthesis CL(i-14:0/a-15:0/a-21:0/a-21:0) (SMP61232); Cardiolipin Biosynthesis CL(i-14:0/a-15:0/a-21:0/a-25:0) (SMP61233); Cardiolipin Biosynthesis CL(i-14:0/a-15:0/a-21:0/i-12:0) (SMP61234); Cardiolipin Biosynthesis CL(i-14:0/a-15:0/a-21:0/i-13:0) (SMP61235); Cardiolipin Biosynthesis CL(i-14:0/a-15:0/a-21:0/i-14:0) (SMP61236); Cardiolipin Biosynthesis CL(i-14:0/a-15:0/a-21:0/i-15:0) (SMP61237); Cardiolipin Biosynthesis CL(i-14:0/a-15:0/a-21:0/i-16:0) (SMP61238); Cardiolipin Biosynthesis CL(i-14:0/a-15:0/a-21:0/i-17:0) (SMP61239); Cardiolipin Biosynthesis CL(i-14:0/a-15:0/a-21:0/i-18:0) (SMP61240); Cardiolipin Biosynthesis CL(i-14:0/a-15:0/a-21:0/i-19:0) (SMP61241); Cardiolipin Biosynthesis CL(i-14:0/a-15:0/a-21:0/i-20:0) (SMP61242); Cardiolipin Biosynthesis CL(i-14:0/a-15:0/a-21:0/i-21:0) (SMP61243); Cardiolipin Biosynthesis CL(i-14:0/a-15:0/a-21:0/i-22:0) (SMP61244); Cardiolipin Biosynthesis CL(i-14:0/a-15:0/a-21:0/i-24:0) (SMP61245); Cardiolipin Biosynthesis CL(i-14:0/a-15:0/a-25:0/18:2(9Z,11Z)) (SMP61246); Cardiolipin Biosynthesis CL(i-14:0/a-15:0/a-25:0/a-13:0) (SMP61247); Cardiolipin Biosynthesis CL(i-14:0/a-15:0/a-25:0/a-15:0) (SMP61248); Cardiolipin Biosynthesis CL(i-14:0/a-15:0/a-25:0/a-17:0) (SMP61249); Cardiolipin Biosynthesis CL(i-14:0/a-15:0/a-25:0/a-21:0) (SMP61250); Cardiolipin Biosynthesis CL(i-14:0/a-15:0/a-25:0/a-25:0) (SMP61251); Cardiolipin Biosynthesis CL(i-14:0/a-15:0/a-25:0/i-12:0) (SMP61252); Cardiolipin Biosynthesis CL(i-14:0/a-15:0/a-25:0/i-13:0) (SMP61253); Cardiolipin Biosynthesis CL(i-14:0/a-15:0/a-25:0/i-14:0) (SMP61254); Cardiolipin Biosynthesis CL(i-14:0/a-15:0/a-25:0/i-15:0) (SMP61255); Cardiolipin Biosynthesis CL(i-14:0/a-15:0/a-25:0/i-16:0) (SMP61256); Cardiolipin Biosynthesis CL(i-14:0/a-15:0/a-25:0/i-17:0) (SMP61257); Cardiolipin Biosynthesis CL(i-14:0/a-15:0/a-25:0/i-18:0) (SMP61258); Cardiolipin Biosynthesis CL(i-14:0/a-15:0/a-25:0/i-19:0) (SMP61259); Cardiolipin Biosynthesis CL(i-14:0/a-15:0/a-25:0/i-20:0) (SMP61260); Cardiolipin Biosynthesis CL(i-14:0/a-15:0/a-25:0/i-21:0) (SMP61261); Cardiolipin Biosynthesis CL(i-14:0/a-15:0/a-25:0/i-22:0) (SMP61262); Cardiolipin Biosynthesis CL(i-14:0/a-15:0/a-25:0/i-24:0) (SMP61263); Cardiolipin Biosynthesis CL(i-14:0/a-15:0/i-12:0/18:2(9Z,11Z)) (SMP61264); Cardiolipin Biosynthesis CL(i-14:0/a-15:0/i-12:0/a-13:0) (SMP61265); Cardiolipin Biosynthesis CL(i-14:0/a-15:0/i-12:0/a-15:0) (SMP61266); Cardiolipin Biosynthesis CL(i-14:0/a-15:0/i-12:0/a-17:0) (SMP61267); Cardiolipin Biosynthesis CL(i-14:0/a-15:0/i-12:0/a-21:0) (SMP61268); Cardiolipin Biosynthesis CL(i-14:0/a-15:0/i-12:0/a-25:0) (SMP61269); Cardiolipin Biosynthesis CL(i-14:0/a-15:0/i-12:0/i-12:0) (SMP61270); Cardiolipin Biosynthesis CL(i-14:0/a-15:0/i-12:0/i-13:0) (SMP61271); Cardiolipin Biosynthesis CL(i-14:0/a-15:0/i-12:0/i-14:0) (SMP61272); Cardiolipin Biosynthesis CL(i-14:0/a-15:0/i-12:0/i-15:0) (SMP61273); Cardiolipin Biosynthesis CL(i-14:0/a-15:0/i-12:0/i-16:0) (SMP61274); Cardiolipin Biosynthesis CL(i-14:0/a-15:0/i-12:0/i-17:0) (SMP61275); Cardiolipin Biosynthesis CL(i-14:0/a-15:0/i-12:0/i-18:0) (SMP61276); Cardiolipin Biosynthesis CL(i-14:0/a-15:0/i-12:0/i-19:0) (SMP61277); Cardiolipin Biosynthesis CL(i-14:0/a-15:0/i-12:0/i-20:0) (SMP61278); Cardiolipin Biosynthesis CL(i-14:0/a-15:0/i-12:0/i-21:0) (SMP61279); Cardiolipin Biosynthesis CL(i-14:0/a-15:0/i-12:0/i-22:0) (SMP61280); Cardiolipin Biosynthesis CL(i-14:0/a-15:0/i-12:0/i-24:0) (SMP61281); Cardiolipin Biosynthesis CL(i-14:0/a-15:0/i-13:0/18:2(9Z,11Z)) (SMP61282); Cardiolipin Biosynthesis CL(i-14:0/a-15:0/i-13:0/a-13:0) (SMP61283); Cardiolipin Biosynthesis CL(i-14:0/a-15:0/i-13:0/a-17:0) (SMP61284); Cardiolipin Biosynthesis CL(i-14:0/a-15:0/i-13:0/a-21:0) (SMP61285); Cardiolipin Biosynthesis CL(i-14:0/a-15:0/i-13:0/a-25:0) (SMP61286); Cardiolipin Biosynthesis CL(i-14:0/a-15:0/i-13:0/i-12:0) (SMP61287); Cardiolipin Biosynthesis CL(i-14:0/a-15:0/i-13:0/i-13:0) (SMP61288); Cardiolipin Biosynthesis CL(i-14:0/a-15:0/i-13:0/i-14:0) (SMP61289); Cardiolipin Biosynthesis CL(i-14:0/a-15:0/i-13:0/i-15:0) (SMP61290); Cardiolipin Biosynthesis CL(i-14:0/a-15:0/i-13:0/i-16:0) (SMP61291); Cardiolipin Biosynthesis CL(i-14:0/a-15:0/i-13:0/i-17:0) (SMP61292); Cardiolipin Biosynthesis CL(i-14:0/a-15:0/i-13:0/i-18:0) (SMP61293); Cardiolipin Biosynthesis CL(i-14:0/a-15:0/i-13:0/i-19:0) (SMP61294); Cardiolipin Biosynthesis CL(i-14:0/a-15:0/i-13:0/i-20:0) (SMP61295); Cardiolipin Biosynthesis CL(i-14:0/a-15:0/i-13:0/i-21:0) (SMP61296); Cardiolipin Biosynthesis CL(i-14:0/a-15:0/i-13:0/i-22:0) (SMP61297); Cardiolipin Biosynthesis CL(i-14:0/a-15:0/i-13:0/i-24:0) (SMP61298); Cardiolipin Biosynthesis CL(i-14:0/a-15:0/i-14:0/18:2(9Z,11Z)) (SMP61299); Cardiolipin Biosynthesis CL(i-14:0/a-15:0/i-14:0/a-13:0) (SMP61300); Cardiolipin Biosynthesis CL(i-14:0/a-15:0/i-14:0/a-15:0) (SMP61301); Cardiolipin Biosynthesis CL(i-14:0/a-15:0/i-14:0/a-17:0) (SMP61302); Cardiolipin Biosynthesis CL(i-14:0/a-15:0/i-14:0/a-21:0) (SMP61303); Cardiolipin Biosynthesis CL(i-14:0/a-15:0/i-14:0/a-25:0) (SMP61304); Cardiolipin Biosynthesis CL(i-14:0/a-15:0/i-14:0/i-12:0) (SMP61305); Cardiolipin Biosynthesis CL(i-14:0/a-15:0/i-14:0/i-13:0) (SMP61306); Cardiolipin Biosynthesis CL(i-14:0/a-15:0/i-14:0/i-14:0) (SMP61307); Cardiolipin Biosynthesis CL(i-14:0/a-15:0/i-14:0/i-15:0) (SMP61308); Cardiolipin Biosynthesis CL(i-14:0/a-15:0/i-14:0/i-16:0) (SMP61309); Cardiolipin Biosynthesis CL(i-14:0/a-15:0/i-14:0/i-17:0) (SMP61310); Cardiolipin Biosynthesis CL(i-14:0/a-15:0/i-14:0/i-18:0) (SMP61311); Cardiolipin Biosynthesis CL(i-14:0/a-15:0/i-14:0/i-19:0) (SMP61312); Cardiolipin Biosynthesis CL(i-14:0/a-15:0/i-14:0/i-20:0) (SMP61313); Cardiolipin Biosynthesis CL(i-14:0/a-15:0/i-14:0/i-21:0) (SMP61314); Cardiolipin Biosynthesis CL(i-14:0/a-15:0/i-14:0/i-22:0) (SMP61315); Cardiolipin Biosynthesis CL(i-14:0/a-15:0/i-14:0/i-24:0) (SMP61316); Cardiolipin Biosynthesis CL(i-14:0/a-15:0/i-15:0/18:2(9Z,11Z)) (SMP61317); Cardiolipin Biosynthesis CL(i-14:0/a-15:0/i-15:0/a-13:0) (SMP61318); Cardiolipin Biosynthesis CL(i-14:0/a-15:0/i-15:0/a-15:0) (SMP61319); Cardiolipin Biosynthesis CL(i-14:0/a-15:0/i-15:0/a-17:0) (SMP61320); Cardiolipin Biosynthesis CL(i-14:0/a-15:0/i-15:0/a-21:0) (SMP61321); Cardiolipin Biosynthesis CL(i-14:0/a-15:0/i-15:0/a-25:0) (SMP61322); Cardiolipin Biosynthesis CL(i-14:0/a-15:0/i-15:0/i-12:0) (SMP61323); Cardiolipin Biosynthesis CL(i-14:0/a-15:0/i-15:0/i-13:0) (SMP61324); Cardiolipin Biosynthesis CL(i-14:0/a-15:0/i-15:0/i-14:0) (SMP61325); Cardiolipin Biosynthesis CL(i-14:0/a-15:0/i-15:0/i-15:0) (SMP61326); Cardiolipin Biosynthesis CL(i-14:0/a-15:0/i-15:0/i-16:0) (SMP61327); Cardiolipin Biosynthesis CL(i-14:0/a-15:0/i-15:0/i-17:0) (SMP61328); Cardiolipin Biosynthesis CL(i-14:0/a-15:0/i-15:0/i-18:0) (SMP61329); Cardiolipin Biosynthesis CL(i-14:0/a-15:0/i-15:0/i-19:0) (SMP61330); Cardiolipin Biosynthesis CL(i-14:0/a-15:0/i-15:0/i-20:0) (SMP61331); Cardiolipin Biosynthesis CL(i-14:0/a-15:0/i-15:0/i-21:0) (SMP61332); Cardiolipin Biosynthesis CL(i-14:0/a-15:0/i-15:0/i-22:0) (SMP61333); Cardiolipin Biosynthesis CL(i-14:0/a-15:0/i-15:0/i-24:0) (SMP61334); Cardiolipin Biosynthesis CL(i-14:0/a-15:0/i-16:0/18:2(9Z,11Z)) (SMP61335); Cardiolipin Biosynthesis CL(i-14:0/a-15:0/i-16:0/a-13:0) (SMP61336); Cardiolipin Biosynthesis CL(i-14:0/a-15:0/i-16:0/a-15:0) (SMP61337); Cardiolipin Biosynthesis CL(i-14:0/a-15:0/i-16:0/a-17:0) (SMP61338); Cardiolipin Biosynthesis CL(i-14:0/a-15:0/i-16:0/a-21:0) (SMP61339); Cardiolipin Biosynthesis CL(i-14:0/a-15:0/i-16:0/a-25:0) (SMP61340); Cardiolipin Biosynthesis CL(i-14:0/a-15:0/i-16:0/i-12:0) (SMP61341); Cardiolipin Biosynthesis CL(i-14:0/a-15:0/i-16:0/i-13:0) (SMP61342); Cardiolipin Biosynthesis CL(i-14:0/a-15:0/i-16:0/i-14:0) (SMP61343); Cardiolipin Biosynthesis CL(i-14:0/a-15:0/i-16:0/i-15:0) (SMP61344); Cardiolipin Biosynthesis CL(i-14:0/a-15:0/i-16:0/i-16:0) (SMP61345); Cardiolipin Biosynthesis CL(i-14:0/a-15:0/i-16:0/i-17:0) (SMP61346); Cardiolipin Biosynthesis CL(i-14:0/a-15:0/i-16:0/i-18:0) (SMP61347); Cardiolipin Biosynthesis CL(i-14:0/a-15:0/i-16:0/i-19:0) (SMP61348); Cardiolipin Biosynthesis CL(i-14:0/a-15:0/i-16:0/i-20:0) (SMP61349); Cardiolipin Biosynthesis CL(i-14:0/a-15:0/i-16:0/i-21:0) (SMP61350); Cardiolipin Biosynthesis CL(i-14:0/a-15:0/i-16:0/i-22:0) (SMP61351); Cardiolipin Biosynthesis CL(i-14:0/a-15:0/i-16:0/i-24:0) (SMP61352); Cardiolipin Biosynthesis CL(i-14:0/a-15:0/i-17:0/18:2(9Z,11Z)) (SMP61353); Cardiolipin Biosynthesis CL(i-14:0/a-15:0/i-17:0/a-13:0) (SMP61354); Cardiolipin Biosynthesis CL(i-14:0/a-15:0/i-17:0/a-15:0) (SMP61355); Cardiolipin Biosynthesis CL(i-14:0/a-15:0/i-17:0/a-17:0) (SMP61356); Cardiolipin Biosynthesis CL(i-14:0/a-15:0/i-17:0/a-21:0) (SMP61357); Cardiolipin Biosynthesis CL(i-14:0/a-15:0/i-17:0/a-25:0) (SMP61358); Cardiolipin Biosynthesis CL(i-14:0/a-15:0/i-17:0/i-12:0) (SMP61359); Cardiolipin Biosynthesis CL(i-14:0/a-15:0/i-17:0/i-13:0) (SMP61360); Cardiolipin Biosynthesis CL(i-14:0/a-15:0/i-17:0/i-14:0) (SMP61361); Cardiolipin Biosynthesis CL(i-14:0/a-15:0/i-17:0/i-15:0) (SMP61362); Cardiolipin Biosynthesis CL(i-14:0/a-15:0/i-17:0/i-16:0) (SMP61363); Cardiolipin Biosynthesis CL(i-14:0/a-15:0/i-17:0/i-17:0) (SMP61364); Cardiolipin Biosynthesis CL(i-14:0/a-15:0/i-17:0/i-18:0) (SMP61365); Cardiolipin Biosynthesis CL(i-14:0/a-15:0/i-17:0/i-19:0) (SMP61366); Cardiolipin Biosynthesis CL(i-14:0/a-15:0/i-17:0/i-20:0) (SMP61367); Cardiolipin Biosynthesis CL(i-14:0/a-15:0/i-17:0/i-21:0) (SMP61368); Cardiolipin Biosynthesis CL(i-14:0/a-15:0/i-17:0/i-22:0) (SMP61369); Cardiolipin Biosynthesis CL(i-14:0/a-15:0/i-17:0/i-24:0) (SMP61370); Cardiolipin Biosynthesis CL(i-14:0/a-15:0/i-18:0/18:2(9Z,11Z)) (SMP61371); Cardiolipin Biosynthesis CL(i-14:0/a-15:0/i-18:0/a-13:0) (SMP61372); Cardiolipin Biosynthesis CL(i-14:0/a-15:0/i-18:0/a-15:0) (SMP61373); Cardiolipin Biosynthesis CL(i-14:0/a-15:0/i-18:0/a-17:0) (SMP61374); Cardiolipin Biosynthesis CL(i-14:0/a-15:0/i-18:0/a-21:0) (SMP61375); Cardiolipin Biosynthesis CL(i-14:0/a-15:0/i-18:0/a-25:0) (SMP61376); Cardiolipin Biosynthesis CL(i-14:0/a-15:0/i-18:0/i-12:0) (SMP61377); Cardiolipin Biosynthesis CL(i-14:0/a-15:0/i-18:0/i-13:0) (SMP61378); Cardiolipin Biosynthesis CL(i-14:0/a-15:0/i-18:0/i-14:0) (SMP61379); Cardiolipin Biosynthesis CL(i-14:0/a-15:0/i-18:0/i-15:0) (SMP61380); Cardiolipin Biosynthesis CL(i-14:0/a-15:0/i-18:0/i-16:0) (SMP61381); Cardiolipin Biosynthesis CL(i-14:0/a-15:0/i-18:0/i-17:0) (SMP61382); Cardiolipin Biosynthesis CL(i-14:0/a-15:0/i-18:0/i-18:0) (SMP61383); Cardiolipin Biosynthesis CL(i-14:0/a-15:0/i-18:0/i-19:0) (SMP61384); Cardiolipin Biosynthesis CL(i-14:0/a-15:0/i-18:0/i-20:0) (SMP61385); Cardiolipin Biosynthesis CL(i-14:0/a-15:0/i-18:0/i-21:0) (SMP61386); Cardiolipin Biosynthesis CL(i-14:0/a-15:0/i-18:0/i-22:0) (SMP61387); Cardiolipin Biosynthesis CL(i-14:0/a-15:0/i-18:0/i-24:0) (SMP61388); Cardiolipin Biosynthesis CL(i-14:0/a-15:0/i-19:0/18:2(9Z,11Z)) (SMP61389); Cardiolipin Biosynthesis CL(i-14:0/a-15:0/i-19:0/a-13:0) (SMP61390); Cardiolipin Biosynthesis CL(i-14:0/a-15:0/i-19:0/a-15:0) (SMP61391); Cardiolipin Biosynthesis CL(i-14:0/a-15:0/i-19:0/a-17:0) (SMP61392); Cardiolipin Biosynthesis CL(i-14:0/a-15:0/i-19:0/a-21:0) (SMP61393); Cardiolipin Biosynthesis CL(i-14:0/a-15:0/i-19:0/a-25:0) (SMP61394); Cardiolipin Biosynthesis CL(i-14:0/a-15:0/i-19:0/i-12:0) (SMP61395); Cardiolipin Biosynthesis CL(i-14:0/a-15:0/i-19:0/i-13:0) (SMP61396); Cardiolipin Biosynthesis CL(i-14:0/a-15:0/i-19:0/i-14:0) (SMP61397); Cardiolipin Biosynthesis CL(i-14:0/a-15:0/i-19:0/i-15:0) (SMP61398); Cardiolipin Biosynthesis CL(i-14:0/a-15:0/i-19:0/i-16:0) (SMP61399); Cardiolipin Biosynthesis CL(i-14:0/a-15:0/i-19:0/i-17:0) (SMP61400); Cardiolipin Biosynthesis CL(i-14:0/a-15:0/i-19:0/i-18:0) (SMP61401); Cardiolipin Biosynthesis CL(i-14:0/a-15:0/i-19:0/i-19:0) (SMP61402); Cardiolipin Biosynthesis CL(i-14:0/a-15:0/i-19:0/i-20:0) (SMP61403); Cardiolipin Biosynthesis CL(i-14:0/a-15:0/i-19:0/i-21:0) (SMP61404); Cardiolipin Biosynthesis CL(i-14:0/a-15:0/i-19:0/i-22:0) (SMP61405); Cardiolipin Biosynthesis CL(i-14:0/a-15:0/i-19:0/i-24:0) (SMP61406); Cardiolipin Biosynthesis CL(i-14:0/a-15:0/i-20:0/18:2(9Z,11Z)) (SMP61407); Cardiolipin Biosynthesis CL(i-14:0/a-15:0/i-20:0/a-13:0) (SMP61408); Cardiolipin Biosynthesis CL(i-14:0/a-15:0/i-20:0/a-15:0) (SMP61409); Cardiolipin Biosynthesis CL(i-14:0/a-15:0/i-20:0/a-17:0) (SMP61410); Cardiolipin Biosynthesis CL(i-14:0/a-15:0/i-20:0/a-21:0) (SMP61411); Cardiolipin Biosynthesis CL(i-14:0/a-15:0/i-20:0/a-25:0) (SMP61412); Cardiolipin Biosynthesis CL(i-14:0/a-15:0/i-20:0/i-12:0) (SMP61413); Cardiolipin Biosynthesis CL(i-14:0/a-15:0/i-20:0/i-13:0) (SMP61414); Cardiolipin Biosynthesis CL(i-14:0/a-15:0/i-20:0/i-14:0) (SMP61415); Cardiolipin Biosynthesis CL(i-14:0/a-15:0/i-20:0/i-15:0) (SMP61416); Cardiolipin Biosynthesis CL(i-14:0/a-15:0/i-20:0/i-16:0) (SMP61417); Cardiolipin Biosynthesis CL(i-14:0/a-15:0/i-20:0/i-17:0) (SMP61418); Cardiolipin Biosynthesis CL(i-14:0/a-15:0/i-20:0/i-18:0) (SMP61419); Cardiolipin Biosynthesis CL(i-14:0/a-15:0/i-20:0/i-19:0) (SMP61420); Cardiolipin Biosynthesis CL(i-14:0/a-15:0/i-20:0/i-20:0) (SMP61421); Cardiolipin Biosynthesis CL(i-14:0/a-15:0/i-20:0/i-21:0) (SMP61422); Cardiolipin Biosynthesis CL(i-14:0/a-15:0/i-20:0/i-22:0) (SMP61423); Cardiolipin Biosynthesis CL(i-14:0/a-15:0/i-20:0/i-24:0) (SMP61424); Cardiolipin Biosynthesis CL(i-14:0/a-15:0/i-21:0/18:2(9Z,11Z)) (SMP61425); Cardiolipin Biosynthesis CL(i-14:0/a-15:0/i-21:0/a-13:0) (SMP61426); Cardiolipin Biosynthesis CL(i-14:0/a-15:0/i-21:0/a-15:0) (SMP61427); Cardiolipin Biosynthesis CL(i-14:0/a-15:0/i-21:0/a-17:0) (SMP61428); Cardiolipin Biosynthesis CL(i-14:0/a-15:0/i-21:0/a-21:0) (SMP61429); Cardiolipin Biosynthesis CL(i-14:0/a-15:0/i-21:0/a-25:0) (SMP61430); Cardiolipin Biosynthesis CL(i-14:0/a-15:0/i-21:0/i-12:0) (SMP61431); Cardiolipin Biosynthesis CL(i-14:0/a-15:0/i-21:0/i-13:0) (SMP61432); Cardiolipin Biosynthesis CL(i-14:0/a-15:0/i-21:0/i-14:0) (SMP61433); Cardiolipin Biosynthesis CL(i-14:0/a-15:0/i-21:0/i-15:0) (SMP61434); Cardiolipin Biosynthesis CL(i-14:0/a-15:0/i-21:0/i-16:0) (SMP61435); Cardiolipin Biosynthesis CL(i-14:0/a-15:0/i-21:0/i-17:0) (SMP61436); Cardiolipin Biosynthesis CL(i-14:0/a-15:0/i-21:0/i-18:0) (SMP61437); Cardiolipin Biosynthesis CL(i-14:0/a-15:0/i-21:0/i-19:0) (SMP61438); Cardiolipin Biosynthesis CL(i-14:0/a-15:0/i-21:0/i-20:0) (SMP61439); Cardiolipin Biosynthesis CL(i-14:0/a-15:0/i-21:0/i-21:0) (SMP61440); Cardiolipin Biosynthesis CL(i-14:0/a-15:0/i-21:0/i-22:0) (SMP61441); Cardiolipin Biosynthesis CL(i-14:0/a-15:0/i-21:0/i-24:0) (SMP61442); Cardiolipin Biosynthesis CL(i-14:0/a-15:0/i-22:0/18:2(9Z,11Z)) (SMP61443); Cardiolipin Biosynthesis CL(i-14:0/a-15:0/i-22:0/a-13:0) (SMP61444); Cardiolipin Biosynthesis CL(i-14:0/a-15:0/i-22:0/a-15:0) (SMP61445); Cardiolipin Biosynthesis CL(i-14:0/a-15:0/i-22:0/a-17:0) (SMP61446); Cardiolipin Biosynthesis CL(i-14:0/a-15:0/i-22:0/a-21:0) (SMP61447); Cardiolipin Biosynthesis CL(i-14:0/a-15:0/i-22:0/a-25:0) (SMP61448); Cardiolipin Biosynthesis CL(i-14:0/a-15:0/i-22:0/i-12:0) (SMP61449); Cardiolipin Biosynthesis CL(i-14:0/a-15:0/i-22:0/i-13:0) (SMP61450); Cardiolipin Biosynthesis CL(i-14:0/a-15:0/i-22:0/i-14:0) (SMP61451); Cardiolipin Biosynthesis CL(i-14:0/a-15:0/i-22:0/i-15:0) (SMP61452); Cardiolipin Biosynthesis CL(i-14:0/a-15:0/i-22:0/i-16:0) (SMP61453); Cardiolipin Biosynthesis CL(i-14:0/a-15:0/i-22:0/i-17:0) (SMP61454); Cardiolipin Biosynthesis CL(i-14:0/a-15:0/i-22:0/i-18:0) (SMP61455); Cardiolipin Biosynthesis CL(i-14:0/a-15:0/i-22:0/i-19:0) (SMP61456); Cardiolipin Biosynthesis CL(i-14:0/a-15:0/i-22:0/i-20:0) (SMP61457); Cardiolipin Biosynthesis CL(i-14:0/a-15:0/i-22:0/i-21:0) (SMP61458); Cardiolipin Biosynthesis CL(i-14:0/a-15:0/i-22:0/i-22:0) (SMP61459); Cardiolipin Biosynthesis CL(i-14:0/a-15:0/i-22:0/i-24:0) (SMP61460); Cardiolipin Biosynthesis CL(i-14:0/a-15:0/i-24:0/18:2(9Z,11Z)) (SMP61461); Cardiolipin Biosynthesis CL(i-14:0/a-15:0/i-24:0/a-13:0) (SMP61462); Cardiolipin Biosynthesis CL(i-14:0/a-15:0/i-24:0/a-15:0) (SMP61463); Cardiolipin Biosynthesis CL(i-14:0/a-15:0/i-24:0/a-17:0) (SMP61464); Cardiolipin Biosynthesis CL(i-14:0/a-15:0/i-24:0/a-21:0) (SMP61465); Cardiolipin Biosynthesis CL(i-14:0/a-15:0/i-24:0/a-25:0) (SMP61466); Cardiolipin Biosynthesis CL(i-14:0/a-15:0/i-24:0/i-12:0) (SMP61467); Cardiolipin Biosynthesis CL(i-14:0/a-15:0/i-24:0/i-13:0) (SMP61468); Cardiolipin Biosynthesis CL(i-14:0/a-15:0/i-24:0/i-14:0) (SMP61469); Cardiolipin Biosynthesis CL(i-14:0/a-15:0/i-24:0/i-15:0) (SMP61470); Cardiolipin Biosynthesis CL(i-14:0/a-15:0/i-24:0/i-16:0) (SMP61471); Cardiolipin Biosynthesis CL(i-14:0/a-15:0/i-24:0/i-17:0) (SMP61472); Cardiolipin Biosynthesis CL(i-14:0/a-15:0/i-24:0/i-18:0) (SMP61473); Cardiolipin Biosynthesis CL(i-14:0/a-15:0/i-24:0/i-19:0) (SMP61474); Cardiolipin Biosynthesis CL(i-14:0/a-15:0/i-24:0/i-20:0) (SMP61475); Cardiolipin Biosynthesis CL(i-14:0/a-15:0/i-24:0/i-21:0) (SMP61476); Cardiolipin Biosynthesis CL(i-14:0/a-15:0/i-24:0/i-22:0) (SMP61477); Cardiolipin Biosynthesis CL(i-14:0/a-15:0/i-24:0/i-24:0) (SMP61478); Cardiolipin Biosynthesis CL(i-14:0/a-17:0/18:2(9Z,11Z)/a-13:0) (SMP61479); Cardiolipin Biosynthesis CL(i-14:0/a-17:0/18:2(9Z,11Z)/i-12:0) (SMP61480); Cardiolipin Biosynthesis CL(i-14:0/a-17:0/18:2(9Z,11Z)/i-13:0) (SMP61481); Cardiolipin Biosynthesis CL(i-14:0/a-17:0/a-13:0/18:2(9Z,11Z)) (SMP61482); Cardiolipin Biosynthesis CL(i-14:0/a-17:0/a-13:0/a-13:0) (SMP61483); Cardiolipin Biosynthesis CL(i-14:0/a-17:0/a-13:0/a-15:0) (SMP61484); Cardiolipin Biosynthesis CL(i-14:0/a-17:0/a-13:0/a-17:0) (SMP61485); Cardiolipin Biosynthesis CL(i-14:0/a-17:0/a-13:0/a-21:0) (SMP61486); Cardiolipin Biosynthesis CL(i-14:0/a-17:0/a-13:0/a-25:0) (SMP61487); Cardiolipin Biosynthesis CL(i-14:0/a-17:0/a-13:0/i-12:0) (SMP61488); Cardiolipin Biosynthesis CL(i-14:0/a-17:0/a-13:0/i-13:0) (SMP61489); Cardiolipin Biosynthesis CL(i-14:0/a-17:0/a-13:0/i-14:0) (SMP61490); Cardiolipin Biosynthesis CL(i-14:0/a-17:0/a-13:0/i-15:0) (SMP61491); Cardiolipin Biosynthesis CL(i-14:0/a-17:0/a-13:0/i-16:0) (SMP61492); Cardiolipin Biosynthesis CL(i-14:0/a-17:0/a-13:0/i-17:0) (SMP61493)

Protein: Phosphatidate cytidylyltransferase 2 (gene CDS2, UniProt O95674, HMDBP00746, locus 20p13); also called CDP-DAG synthase 2, CDP-DG synthase 2, CDP-diacylglycerol synthase 2, CDP-diglyceride pyrophosphorylase 2, CDP-diglyceride synthase 2, CDS 2, CTP:phosphatidate cytidylyltransferase 2 (part 84 of 91)